A KEGG organism pathway
Organism: Xanthomonas euvesicatoria pv. vesicatoria (Prokaryotes > Bacteria > other Gammaproteobacteria > Xanthomonas)
Genes are placed on KEGG's reference pathway by orthology. The organism may not use every step.

[Reactions]
  di-trans,poly-cis-Undecaprenyl diphosphate => di-trans,poly-cis-Undecaprenyl phosphate. di-trans,poly-cis-Undecaprenyl diphosphate + H2O <=> di-trans,poly-cis-Undecaprenyl phosphate + Orthophosphate (R05627, EC 3.6.1.27). Catalysed by undecaprenyl-diphosphatase: bacA (XCV0187); undecaprenyl-diphosphatase: XCV1067.

The pathway described above: Teichoic acid biosynthesis - Xanthomonas euvesicatoria pv. vesicatoria
KEGG pathway xcv00552
Class: Metabolism > Glycan biosynthesis and metabolism
